One subsystem of Path2Models BMID000000141741, a genome-scale metabolic model of Salmonella enterica subsp. enterica serovar Typhi str. CT18: 8 reactions and 13 genes.
The model assigns no subsystems; reactions are grouped by the KEGG pathway of their KEGG reaction, so a group may be only a fragment of its pathway. Arrows are two-way because the pipeline did not curate directions.

1. S-adenosylmethioninamine:spermidine 3-aminopropyltransferase, EC 2.5.1.16, 2.5.1.22
   H(+) + 5'-S-methyl-5'-thioadenosine + spermine(4+) ⇌ spermidine(3+) + S-adenosylmethioninaminium  (intracellular)
   Genes: STY0188

2. 3-Hydroxypropionyl-CoA hydro-lyase, EC 4.2.1.116, 4.2.1.17
   H2O + acryloyl-CoA(4-) ⇌ 3-hydroxypropanoyl-CoA(4-)  (intracellular)
   Genes: STY2620 or STY3577 or MetaCyc_GH9O_3218_MONOMER

3. beta-alanine:2-oxoglutarate aminotransferase, EC 2.6.1.19, 2.6.1.55
   3-oxopropanoate + L-glutamate ⇌ beta-alanine zwitterion + 2-oxoglutarate  (intracellular)
   Genes: STY2912 or MetaCyc_GH9O_3460_MONOMER

4. (R)-Pantoate:beta-alanine ligase (AMP-forming), EC 6.3.2.1
   H(+) + diphosphate(3-) + AMP + (R)-pantothenate ⇌ beta-alanine zwitterion + ATP + (R)-pantoate  (intracellular)
   Genes: STY0199 or MetaCyc_GH9O_222_MONOMER

5. L-aspartate 1-carboxy-lyase (beta-alanine-forming), EC 4.1.1.11, 4.1.1.15
   H(+) + L-aspartate(1-) ⇌ CO(2) + beta-alanine zwitterion  (intracellular)
   Genes: STY0198 or MetaCyc_GH9O_221_MONOMER

6. L-Alanine:3-oxopropanoate aminotransferase, EC 2.6.1.18
   3-oxopropanoate + L-alanine zwitterion ⇌ beta-alanine zwitterion + pyruvate  (intracellular)
   Genes: STY2912

7. 4-aminobutanal:NAD+ 1-oxidoreductase, EC 1.2.1.-, 1.2.1.19, 1.2.1.3
   H2O + 4-ammoniobutanal + NAD(+) ⇌ 2 H(+) + NADH(2-) + 4-aminobutanoate  (intracellular)
   Genes: STY1467 or MetaCyc_GH9O_1685_MONOMER

8. 5,6-Dihydrouracil:NAD+ oxidoreductase, EC 1.3.1.1
   H(+) + NADH(2-) + uracil ⇌ 5,6-dihydrouracil + NAD(+)  (intracellular)
   Genes: MetaCyc_GH9O_827_MONOMER

Genes: STY1467, MetaCyc_GH9O_1685_MONOMER, STY0188, STY2620, STY3577, MetaCyc_GH9O_3218_MONOMER, STY2912, MetaCyc_GH9O_3460_MONOMER, STY0199, MetaCyc_GH9O_222_MONOMER, STY0198, MetaCyc_GH9O_221_MONOMER, MetaCyc_GH9O_827_MONOMER

Subsystem: beta-Alanine metabolism